AGORA2 Cutibacterium acnes HL078PA1: Reactions with no subsystem
Organism: Cutibacterium acnes HL078PA1
23 reactions and 54 genes.

reaction | equation | compartment | EC | gene rule | PMID
ATP synthase (four protons for one ATP) | ADP [cytosol] + 4 H+ [extracellular space] + phosphate [cytosol] => ATP [cytosol] + H2O [cytosol] + 3 H+ [cytosol] | several | 3.6.3.14 | HMPREF9569_RS04470 and unknown gene and HMPREF9569_RS04435 and (HMPREF9569_RS04430 or WP_002516827.1) and HMPREF9569_RS04440 and HMPREF9569_RS04450 and unknown gene and HMPREF9569_RS04445 and unknown gene | -
cytochrome-c oxidase (2 protons) | 2 Ferrocytochrome C + 2 H+ + 0.5 O2 => 2 Ferricytochrome c + H2O | cytosol | 1.9.3.1 | HMPREF9569_RS01875 or HMPREF9569_RS01880 or HMPREF9569_RS01940 | -
cytochrome-c oxidase (H+/e- = 2) | 2 Ferrocytochrome C [cytosol] + 6 H+ [cytosol] + 0.5 O2 [cytosol] => 2 Ferricytochrome c [cytosol] + H2O [cytosol] + 4 H+ [extracellular space] | several | 1.9.3.1 | HMPREF9569_RS01880 and HMPREF9569_RS01875 and HMPREF9569_RS01940 and unknown gene | -
cytochrome oxidase bd (ubiquinol-8: 2 protons) | 2 H+ [cytosol] + 0.5 O2 [cytosol] + Ubiquinol-8 [cytosol] => H2O [cytosol] + 2 H+ [extracellular space] + Ubiquinone-8 [cytosol] | several | 1.10.3.14 | 765071.3.648.peg or 765071.3.649.peg | -
Fe2 NAD oxidoreductase | 2 Fe2+ + H+ + NAD+ <=> 2 Fe3+ + NADH | cytosol | - | HMPREF9569_RS10750 | -
bio1 | 0.0079397 10-Formyltetrahydrofolate + 0.0079397 2-Demethylmenaquinone 8 + 0.0079397 5-Methyltetrahydrofolate + 0.0079397 acyl carrier protein + 0.0018061 Peptidoglycan polymer (n subunits) + 0.0079397 Adenosylcobalamin + 0.0018061 Anteisoheptadecanoyllipoteichoic acid (n=24), linked, unsubstituted + 0.0018061 Anteisoheptadecanoyllipoteichoic acid (n=24), linked, N-acetyl-D-glucosamine + 0.0018061 Anteisoheptadecanoyllipoteichoic acid (n=24), linked, D-alanine substituted + 0.0018061 Anteisoheptadecanoyllipoteichoic acid (n=24), linked, glucose substituted + 0.26756 L-alanine + 0.0079397 S-Adenosyl-L-methionine + 0.1934 L-arginine + 0.14833 L-asparagine + 0.14833 L-aspartate + 41.2914 ATP + 0.0079397 calcium(2+) + 0.0079397 Chloride + 0.0085871 cardiolipin (tetraoctadecanoyl, n-C18:0) + 0.0085871 cardiolipin (14-methyl-hexadecanoyl, anteiso-C17) + 0.0085871 cardiolipin (15-methyl-hexadecanoyl, iso-C17) + 0.0079397 CoA + 0.0079397 Co2+ + 0.026124 CTP + 0.0079397 Cu2+ + 0.056954 L-cysteine + 0.010721 dATP + 0.016149 dCTP + 0.016149 dGTP + DNA replication + 0.010721 dTTP + 0.0079397 FAD + 0.0079397 Fe2+ + 0.0079397 Fe3+ + 0.261 L-glutamine + 0.261 L-glutamate + 0.40933 Glycine + 0.0018061 glycerol teichoic acid (n=45), linked, unsubstituted + 0.0018061 glycerol teichoic acid (n=45), linked, D-ala substituted + 0.0018061 glycerol teichoic acid (n=45), linked, glucose substituted + 0.0079397 Reduced glutathione + 0.042403 GTP + 41.257 H+ + 0.081948 L-histidine + 0.0018061 Isoheptadecanoyllipoteichoic acid (n=24), linked, unsubstituted + 0.0018061 Isoheptadecanoyllipoteichoic acid (n=24), linked, N-acetyl-D-glucosamine + 0.0018061 Isoheptadecanoyllipoteichoic acid (n=24), linked, D-alanine substituted + 0.0018061 Isoheptadecanoyllipoteichoic acid (n=24), linked, glucose substituted + 0.27043 L-isoleucine + 0.0079397 potassium + 0.34746 L-leucine + 0.3237 L-lysine + 0.1135 L-methionine + 0.0079397 magnesium + 0.0079397 Mn2+ + 0.0079397 Menaquinone 8 + 0.0079397 NAD+ + 0.0079397 NADP+ + 0.0085871 phosphatidylethanolamine (dioctadecanoyl, n-C18:0) + 0.0085871 Phosphatidylethanolamine (14-methyl-hexadecanoyl, anteiso-C17) + 0.0085871 Phosphatidylethanolamine (15-methyl-hexadecanoyl, iso-C17) + 0.0085871 Phosphatidylglycerol (dioctadecanoyl, n-C18:0) + 0.0085871 Phosphatidylglycerol (14-methyl-hexadecanoyl, anteiso-C17) + 0.0085871 Phosphatidylglycerol (15-methyl-hexadecanoyl, iso-C17) + 0.17619 L-phenylalanine + 0.0079397 Protoheme + 0.16103 L-proline + Protein biosynthesis + 0.0079397 Putrescine + 0.0079397 Pyridoxal 5-phosphate + 0.0079397 Ubiquinone-8 + 0.0079397 Riboflavin + RNA transcription + 0.21675 L-serine + 0.0079397 Siroheme + 0.0079397 sulfate + 0.0079397 Spermidine + 0.0018061 Stearoyllipoteichoic acid (n=24), linked, unsubstituted + 0.0018061 Stearoyllipoteichoic acid (n=24), linked, N-acetyl-D-glucosamine + 0.0018061 Stearoyllipoteichoic acid (n=24), linked, D-alanine substituted + 0.0018061 Stearoyllipoteichoic acid (n=24), linked, glucose substituted + 0.0018061 minor teichoic acid (acetylgalactosamine glucose phosphate, n=30) + 0.0079397 5,6,7,8-Tetrahydrofolate + 0.0079397 Thiamine diphosphate + 0.18684 L-threonine + 0.054496 L-tryptophan + 0.11104 L-tyrosine + 0.0018061 Undecaprenyl diphosphate + 0.001806 UDP-D-glucuronate + 0.028225 UTP + 0.30772 L-valine + 0.0079397 Zinc => 0.0072242 Peptidoglycan polymer (n-1 subunits) + 41.257 ADP + 0.0079397 apoprotein + Produced biomass + 0.0079397 Cobinamide + 0.0079397 5,6-Dimethylbenzimidazole + 45.354 H2O + 41.2491 phosphate + 0.18489 Diphosphate | cytosol | - | - | -
flavin reductase (NAD) | H+ + NADH + Riboflavin => NAD+ + Reduced riboflavin | cytosol | 1.5.1.36, 1.5.1.41 | HMPREF9569_RS00775 | -
hydrogenase (ubiquinone-8: 2 protons) | Hydrogen [cytosol] + 2 H+ [cytosol] + Ubiquinone-8 [cytosol] => 2 H+ [extracellular space] + Ubiquinol-8 [cytosol] | several | 1.12.99.6 | unknown genes and HMPREF9569_RS08610 and unknown genes | -
NADH dehydrogenase (ubiquinone-8 ) | H+ + NADH + Ubiquinone-8 => NAD+ + Ubiquinol-8 | cytosol | 1.6.5.3 | WP_002515932.1 or WP_002516088.1 or WP_002544004.1 or WP_002517111.1 or HMPREF9569_RS08500 or WP_002516021.1 | -
NADH dehydrogenase (ubiquinone-8 & 3.5 protons) | 4.5 H+ [cytosol] + NADH [cytosol] + Ubiquinone-8 [cytosol] => 3.5 H+ [extracellular space] + NAD+ [cytosol] + Ubiquinol-8 [cytosol] | several | 1.6.5.3 | HMPREF9569_RS05180 and HMPREF9569_RS05230 and HMPREF9569_RS05165 and HMPREF9569_RS05175 and HMPREF9569_RS05195 and HMPREF9569_RS05170 and HMPREF9569_RS05210 and (HMPREF9569_RS05220 or HMPREF9569_RS00035) and HMPREF9569_RS05185 and HMPREF9569_RS05205 and HMPREF9569_RS05200 and (HMPREF9569_RS05190 or HMPREF9569_RS00040) and (HMPREF9569_RS05225 or HMPREF9569_RS00030) and (HMPREF9569_RS09090 or HMPREF9569_RS05215) | -
Nitrate reductase (Ubiquinol-8) | 2 H+ [cytosol] + Nitrate [cytosol] + Ubiquinol-8 [cytosol] => H2O [cytosol] + 2 H+ [extracellular space] + Nitrite [cytosol] + Ubiquinone-8 [cytosol] | several | 1.7.99.4 | 765071.3.304_1.peg or 765071.3.305_2.peg or 765071.3.306_4.peg or 765071.3.307_3.peg | -
sn-glycerol 3-phosphate:quinone oxidoreductase | Glycerol 3-phosphate + Chinone <=> Dihydroxyacetone phosphate + Hydroquinone | cytosol | - | WP_002516474.1 | -
Cytochrome oxidase, proton pump (Menaquinol) | 4 H+ [cytosol] + Menaquinol 8 [cytosol] + 0.5 O2 [cytosol] => H2O [cytosol] + 4 H+ [extracellular space] + Menaquinone 8 [cytosol] | several | 1.10.3.12 | 765071.3.2101_7.peg or 765071.3.2112_8.peg or 765071.3.2113_6.peg or 765071.3.2114_5.peg | -
NADH dehydrogenase (menaquinone-8 & 0 protons) | H+ + Menaquinone 8 + NADH => Menaquinol 8 + NAD+ | cytosol | 1.6.5.3 | WP_002515932.1 or WP_002516088.1 or WP_002516021.1 or HMPREF9569_RS08500 or WP_002544004.1 or WP_002517111.1 | -
cytochrome oxidase bd (menaquinol-8: 2 protons) | 2 H+ [cytosol] + Menaquinol 8 [cytosol] + 0.5 O2 [cytosol] => H2O [cytosol] + 2 H+ [extracellular space] + Menaquinone 8 [cytosol] | several | 1.10.3.12 | 765071.3.648.peg or 765071.3.649.peg | -
Dimethyl sulfoxide reductase (Menaquinol 8) | Dimethyl sulfoxide + Menaquinol 8 => Dimethyl sulfide + H2O + Menaquinone 8 | cytosol | 1.8.5.3 | HMPREF9569_RS10185 and HMPREF9569_RS10195 and HMPREF9569_RS10190 | -
Dimethyl sulfoxide reductase (Menaquinol) | Dimethyl sulfoxide [extracellular space] + Menaquinol 8 [cytosol] => Dimethyl sulfide [extracellular space] + H2O [extracellular space] + Menaquinone 8 [cytosol] | several | - | 765071.3.297_13.peg or 765071.3.298_17.peg or 765071.3.299_18.peg | -
Nitrate reductase (Menaquinol-8) | 2 H+ [cytosol] + Menaquinol 8 [cytosol] + Nitrate [cytosol] => H2O [cytosol] + 2 H+ [extracellular space] + Menaquinone 8 [cytosol] + Nitrite [cytosol] | several | 1.7.99.4 | 765071.3.304_1.peg or 765071.3.305_2.peg or 765071.3.306_4.peg or 765071.3.307_3.peg | -
Trimethylamine N-oxide reductase (menaquinol 8) | H+ + Menaquinol 8 + Trimethylamine N-oxide => H2O + Menaquinone 8 + trimethylamine | cytosol | 1.6.6.9 | HMPREF9569_RS10190 and HMPREF9569_RS10195 and HMPREF9569_RS10185 | -
Dimethyl sulfoxide reductase (Demethylmenaquinol 8) | 2-Demethylmenaquinol 8 + Dimethyl sulfoxide => 2-Demethylmenaquinone 8 + Dimethyl sulfide + H2O | cytosol | 1.8.5.3 | HMPREF9569_RS10185 and HMPREF9569_RS10190 and HMPREF9569_RS10195 | -
NADH dehydrogenase (demethylmenaquinone-8 & 0 protons) | 2-Demethylmenaquinone 8 + H+ + NADH => 2-Demethylmenaquinol 8 + NAD+ | cytosol | 1.6.5.3 | WP_002517111.1 or WP_002544004.1 or HMPREF9569_RS08500 or WP_002516021.1 or WP_002516088.1 or WP_002515932.1 | -
Dimethyl sulfoxide reductase (2-demethylmenaquinone) | 2-Demethylmenaquinol 8 [cytosol] + Dimethyl sulfoxide [extracellular space] => 2-Demethylmenaquinone 8 [cytosol] + Dimethyl sulfide [extracellular space] + H2O [extracellular space] | several | - | 765071.3.297_13.peg or 765071.3.298_17.peg or 765071.3.299_18.peg | -
Trimethylamine N-oxide reductase (demethylmenaquinol 8) | 2-Demethylmenaquinol 8 + H+ + Trimethylamine N-oxide => 2-Demethylmenaquinone 8 + H2O + trimethylamine | cytosol | 1.6.6.9 | HMPREF9569_RS10190 and HMPREF9569_RS10195 and HMPREF9569_RS10185 | -

Genes: HMPREF9569_RS04470, HMPREF9569_RS04435, HMPREF9569_RS04430, WP_002516827.1, HMPREF9569_RS04440, HMPREF9569_RS04450, HMPREF9569_RS04445, HMPREF9569_RS01875, HMPREF9569_RS01880, HMPREF9569_RS01940, 765071.3.2101_7.peg, 765071.3.2112_8.peg, 765071.3.2113_6.peg, 765071.3.2114_5.peg, 765071.3.648.peg, 765071.3.649.peg, HMPREF9569_RS10185, HMPREF9569_RS10195, HMPREF9569_RS10190, 765071.3.297_13.peg, 765071.3.298_17.peg, 765071.3.299_18.peg, HMPREF9569_RS10750, HMPREF9569_RS00775, HMPREF9569_RS08610, WP_002515932.1, WP_002516088.1, WP_002516021.1, HMPREF9569_RS08500, WP_002544004.1, WP_002517111.1, HMPREF9569_RS05180, HMPREF9569_RS05230, HMPREF9569_RS05165, HMPREF9569_RS05175, HMPREF9569_RS05195, HMPREF9569_RS05170, HMPREF9569_RS05210, HMPREF9569_RS05220, HMPREF9569_RS00035, HMPREF9569_RS05185, HMPREF9569_RS05205, HMPREF9569_RS05200, HMPREF9569_RS05190, HMPREF9569_RS00040, HMPREF9569_RS05225, HMPREF9569_RS00030, HMPREF9569_RS09090, HMPREF9569_RS05215, 765071.3.304_1.peg, 765071.3.305_2.peg, 765071.3.306_4.peg, 765071.3.307_3.peg, WP_002516474.1